Transport in Bifidobacterium adolescentis ATCC 15703
Subsystem of Bifidobacterium adolescentis ATCC 15703 (Lishijiagg/GEM_for_AI_training), a genome-scale metabolic model of Bifidobacterium adolescentis ATCC 15703. It holds 56 reactions and 55 genes.
The model file names no subsystems; reactions are grouped by the subsystem or pathway that their identifiers have in BiGG, VMH, KEGG or MetaCyc, so a group may be only a fragment of its pathway.

1. N-Acetyl-D-glucosamine transport via PEP:Pyr PTS (ACGApts)
   N-acetyl-D-glucosamine [extracellular] + Phosphoenolpyruvate [cytosol] => N-acetyl-D-glucosamine 6-phosphate(2-) [cytosol] + Pyruvate [cytosol]
   Genes: 367928.17.peg.182

2. Arbutin transport via PEP:Pyr PTS (ARBTpts)
   Arbutin [extracellular] + Phosphoenolpyruvate [cytosol] => Arbutin 6-phosphate [cytosol] + Pyruvate [cytosol]
   Genes: 367928.17.peg.394 and 367928.17.peg.182 and 367928.17.peg.394 and 367928.17.peg.394

3. D-fructose transport via PEP:Pyr PTS (FRUpts)
   D-Fructose [extracellular] + Phosphoenolpyruvate [cytosol] => D-Fructose 1-phosphate [cytosol] + Pyruvate [cytosol]
   Genes: 367928.17.peg.182

4. Galactitol transport via PEP:Pyr PTS (GALTpts)
   Galactitol [extracellular] + Phosphoenolpyruvate [cytosol] => Galactitol 1-phosphate [cytosol] + Pyruvate [cytosol]
   Genes: 367928.17.peg.182

5. D-glucosamine transport via PEP:Pyr PTS (GAMpts)
   D-Glucosamine [extracellular] + Phosphoenolpyruvate [cytosol] => D-Glucosamine 6-phosphate [cytosol] + Pyruvate [cytosol]
   Genes: 367928.17.peg.182

6. D-glucose transport via PEP:Pyr PTS (GLCpts)
   D-glucose [extracellular] + Phosphoenolpyruvate [cytosol] => D-Glucose 6-phosphate [cytosol] + Pyruvate [cytosol]
   Genes: 367928.17.peg.182

7. Maltose transport via PEP:Pyr PTS (MALTpts)
   Maltose [extracellular] + Phosphoenolpyruvate [cytosol] => Maltose 6-phosphate [cytosol] + Pyruvate [cytosol]
   Genes: 367928.17.peg.182

8. D-mannose transport via PEP:Pyr PTS (MANpts)
   D-Mannose [extracellular] + Phosphoenolpyruvate [cytosol] => D-Mannose 6-phosphate [cytosol] + Pyruvate [cytosol]
   Genes: 367928.17.peg.182

9. Mannitol transport via PEP:Pyr PTS (MNLpts)
   D-Mannitol [extracellular] + Phosphoenolpyruvate [cytosol] => D-Mannitol 1-phosphate [cytosol] + Pyruvate [cytosol]
   Genes: 367928.17.peg.182

10. Salicin transport via PEP:Pyr PTS (SALCpts)
   Phosphoenolpyruvate [cytosol] + Salicin [extracellular] => Pyruvate [cytosol] + Salicin 6-phosphate [cytosol]
   Genes: 367928.17.peg.394 and 367928.17.peg.182 and 367928.17.peg.394 and 367928.17.peg.394

11. Sucrose transport via PEP:Pyr PTS (SUCpts)
   Phosphoenolpyruvate [cytosol] + Sucrose [extracellular] => Pyruvate [cytosol] + Sucrose 6-phosphate [cytosol]
   Genes: 367928.17.peg.182

12. Trehalose transport via PEP:Pyr PTS (TREpts), EC 2.7.1.69
   Phosphoenolpyruvate [cytosol] + Trehalose [extracellular] => Pyruvate [cytosol] + Alpha,alpha-Trehalose 6-phosphate [cytosol]
   Genes: 367928.17.peg.182

13. L-arabinose transport via ABC system (ARBabc), EC 3.6.3.17
   L-arabinose [extracellular] + ATP-energy [cytosol] + H2O [cytosol] => ADP [cytosol] + L-arabinose [cytosol] + H+ [cytosol] + phosphate [cytosol]
   Genes: (367928.17.peg.1508 or 367928.17.peg.1688 or 367928.17.peg.1675 or 367928.17.peg.1705) and (367928.17.peg.1679 or 367928.17.peg.1050 or 367928.17.peg.1690) and (367928.17.peg.1704 or 367928.17.peg.1509 or 367928.17.peg.454 or 367928.17.peg.1689 or 367928.17.peg.1676)

14. D-glucose transport via ABC system (GLCabc), EC 3.6.3.17
   ATP-energy [cytosol] + D-glucose [extracellular] + H2O [cytosol] => ADP [cytosol] + D-glucose [cytosol] + H+ [cytosol] + phosphate [cytosol]
   Genes: (367928.17.peg.1508 or 367928.17.peg.1688 or 367928.17.peg.1675 or 367928.17.peg.1705) and (367928.17.peg.1679 or 367928.17.peg.1050 or 367928.17.peg.1690) and (367928.17.peg.1704 or 367928.17.peg.1509 or 367928.17.peg.454 or 367928.17.peg.1689 or 367928.17.peg.1676)

15. L-glutamine transport via ABC system (GLNabc), EC 3.6.3.21
   ATP-energy [cytosol] + L-glutamine [extracellular] + H2O [cytosol] => ADP [cytosol] + L-glutamine [cytosol] + H+ [cytosol] + phosphate [cytosol]
   Genes: 367928.6.626_26_25.peg or 367928.6.626_26_25.peg

16. Maltohexaose transport via ABC system (MALTHXabc)
   ATP-energy [cytosol] + H2O [cytosol] + Maltohexaose [extracellular] => ADP [cytosol] + H+ [cytosol] + Maltohexaose [cytosol] + phosphate [cytosol]
   Genes: 367928.17.peg.1712 or 367928.17.peg.453 or 367928.17.peg.455

17. Maltotriose transport via ABC system (MALTTRabc), EC 3.6.3
   ATP-energy [cytosol] + H2O [cytosol] + Maltotriose [extracellular] => ADP [cytosol] + H+ [cytosol] + Maltotriose [cytosol] + phosphate [cytosol]
   Genes: 367928.17.peg.453 and 367928.17.peg.1712 and 367928.17.peg.455

18. Maltose transport via ABC system (MALTabc), EC 3.6.3.19
   ATP-energy [cytosol] + H2O [cytosol] + Maltose [extracellular] => ADP [cytosol] + H+ [cytosol] + Maltose [cytosol] + phosphate [cytosol]
   Genes: 367928.17.peg.1712 or (367928.17.peg.453 and 367928.17.peg.455) or ((367928.17.peg.1508 or 367928.17.peg.1688 or 367928.17.peg.1675 or 367928.17.peg.1705) and (367928.17.peg.1679 or 367928.17.peg.1050 or 367928.17.peg.1690) and (367928.17.peg.1704 or 367928.17.peg.1509 or 367928.17.peg.454 or 367928.17.peg.1689 or 367928.17.peg.1676))

19. Manganese transport in via proton symport (MNt2)
   H+ [extracellular] + Mn2+ [extracellular] => H+ [cytosol] + Mn2+ [cytosol]
   Genes: 367928.17.peg.1501

20. Phosphate transport via ABC system (PIabc), EC 3.6.3.27
   ATP-energy [cytosol] + H2O [cytosol] + phosphate [extracellular] => ADP [cytosol] + H+ [cytosol] + 2 phosphate [cytosol]
   Genes: 367928.17.peg.304 and 367928.17.peg.302 and 367928.17.peg.303 and 367928.17.peg.301

21. Thiamine transport via ABC system (THMabc)
   ATP-energy [cytosol] + H2O [cytosol] + Thiamin [extracellular] => ADP [cytosol] + H+ [cytosol] + phosphate [cytosol] + Thiamin [cytosol]
   Genes: 367928.6.1234_24.peg

22. L-tryptophan reversible transport via proton symport (TRPt2r)
   H+ [extracellular] + L-tryptophan [extracellular] <=> H+ [cytosol] + L-tryptophan [cytosol]
   Genes: 367928.6.80_17.peg

23. Glucuronate transport in via proton symport (GLCURt2r)
   D-glucuronate [extracellular] + H+ [extracellular] <=> D-glucuronate [cytosol] + H+ [cytosol]

24. Lactose transport via ABC system (import) (LCTSabc)
   ATP-energy [cytosol] + H2O [cytosol] + Lactose [extracellular] => ADP [cytosol] + H+ [cytosol] + Lactose [cytosol] + phosphate [cytosol]

25. Melibiose transport via ABC system (import) (MELIBabc)
   ATP-energy [cytosol] + H2O [cytosol] + Melibiose [extracellular] => ADP [cytosol] + H+ [cytosol] + Melibiose [cytosol] + phosphate [cytosol]

26. Cadmium transport out via ABC system (CD2abc1), EC 3.6.3.3, 3.6.3.46
   ATP-energy [cytosol] + Cadmium [cytosol] + H2O [cytosol] => ADP [cytosol] + Cadmium [extracellular] + H+ [cytosol] + phosphate [cytosol]
   Genes: 367928.17.peg.1569 or 367928.17.peg.1404 or 367928.17.peg.55

27. Cobalt transport in/out via permease (no H+) (COBALTt5)
   Co2+ [cytosol] <=> Co2+ [extracellular]
   Genes: 367928.17.peg.932

28. Iron (II) transport via ABC system (FE2abc)
   ATP-energy [cytosol] + Fe2+ [extracellular] + H2O [cytosol] => ADP [cytosol] + Fe2+ [cytosol] + H+ [cytosol] + phosphate [cytosol]
   Genes: 367928.17.peg.655

29. Iron (III) transport via ABC system (FE3abc), EC 3.6.3.30
   ATP-energy [cytosol] + Fe3+ [extracellular] + H2O [cytosol] => ADP [cytosol] + Fe3+ [cytosol] + H+ [cytosol] + phosphate [cytosol]

30. Glycyl-L-tyrosine transport via ABC system (GLYTYRabc)
   ATP-energy [cytosol] + Glycyl-L-tyrosine [extracellular] + H2O [cytosol] => ADP [cytosol] + Glycyl-L-tyrosine [cytosol] + H+ [cytosol] + phosphate [cytosol]
   Genes: (367928.17.peg.1265 or 367928.17.peg.1553 or 367928.17.peg.1147) or 367928.17.peg.520 or 367928.17.peg.1179

31. L-leucine reversible transport via proton symport (LEUt2r)
   H+ [extracellular] + L-leucine [extracellular] <=> H+ [cytosol] + L-leucine [cytosol]
   Genes: 367928.17.peg.686

32. D-methionine transport via ABC system (METDabc)
   ATP-energy [cytosol] + H2O [cytosol] + D-Methionine [extracellular] => ADP [cytosol] + H+ [cytosol] + D-Methionine [cytosol] + phosphate [cytosol]
   Genes: 367928.17.peg.1081 and 367928.17.peg.1083

33. L-methionine S-oxide transport via ABC system (METSOX1abc)
   ATP-energy [cytosol] + H2O [cytosol] + L-Methionine Sulfoxide [extracellular] => ADP [cytosol] + H+ [cytosol] + L-Methionine Sulfoxide [cytosol] + phosphate [cytosol]
   Genes: 367928.17.peg.1081 and 367928.17.peg.1083

34. L-methionine R-oxide transport via ABC system (METSOX2abc)
   ATP-energy [cytosol] + H2O [cytosol] + L-methionine-R-sulfoxide [extracellular] => ADP [cytosol] + H+ [cytosol] + L-methionine-R-sulfoxide [cytosol] + phosphate [cytosol]
   Genes: 367928.17.peg.1081 and 367928.17.peg.1083

35. L-methionine transport via ABC system (METabc)
   ATP-energy [cytosol] + H2O [cytosol] + L-methionine [extracellular] => ADP [cytosol] + H+ [cytosol] + L-methionine [cytosol] + phosphate [cytosol]
   Genes: 367928.6.550_23.peg

36. L-histidine reversible transport via proton symport (HISt2r)
   H+ [extracellular] + L-histidine [extracellular] <=> H+ [cytosol] + L-histidine [cytosol]

37. L-phenylalanine reversible transport via proton symport (PHEt2r)
   H+ [extracellular] + L-phenylalanine [extracellular] <=> H+ [cytosol] + L-phenylalanine [cytosol]
   Genes: 367928.6.80_17.peg

38. L-tyrosine reversible transport via proton symport (TYRt2r)
   H+ [extracellular] + L-tyrosine [extracellular] <=> H+ [cytosol] + L-tyrosine [cytosol]
   Genes: 367928.6.80_17.peg

39. D-galactose transport via ABC system (GALabc), EC 3.6.3.17
   ATP-energy [cytosol] + D-Galactose [extracellular] + H2O [cytosol] => ADP [cytosol] + D-Galactose [cytosol] + H+ [cytosol] + phosphate [cytosol]

40. L-isoleucine transport via ABC system (ILEabc)
   ATP-energy [cytosol] + H2O [cytosol] + L-isoleucine [extracellular] => ADP [cytosol] + H+ [cytosol] + L-isoleucine [cytosol] + phosphate [cytosol]
   Genes: 367928.6.475_22.peg or 367928.6.476_23.peg or 367928.6.477_26.peg or 367928.6.478_25.peg or 367928.6.479_24.peg or 367928.6.64_23.peg or 367928.6.65_26.peg or 367928.6.66_25.peg or 367928.6.67_24.peg or 367928.6.68_22.peg

41. L-leucine transport via ABC system (LEUabc)
   ATP-energy [cytosol] + H2O [cytosol] + L-leucine [extracellular] => ADP [cytosol] + H+ [cytosol] + L-leucine [cytosol] + phosphate [cytosol]
   Genes: 367928.6.475_22.peg or 367928.6.476_23.peg or 367928.6.477_26.peg or 367928.6.478_25.peg or 367928.6.479_24.peg or 367928.6.64_23.peg or 367928.6.65_26.peg or 367928.6.66_25.peg or 367928.6.67_24.peg or 367928.6.68_22.peg

42. D-ribose transport via ABC system (RIBabc), EC 3.6.3.17
   ATP-energy [cytosol] + H2O [cytosol] + D-ribose [extracellular] => ADP [cytosol] + H+ [cytosol] + phosphate [cytosol] + D-ribose [cytosol]

43. Thiosulfate transport via ABC system (TSULabc), EC 3.6.3.25
   ATP-energy [cytosol] + H2O [cytosol] + Thiosulfate(2-) [extracellular] => ADP [cytosol] + H+ [cytosol] + phosphate [cytosol] + Thiosulfate(2-) [cytosol]
   Genes: 367928.17.peg.209

44. L-valine transport via ABC system (VALabc)
   ATP-energy [cytosol] + H2O [cytosol] + L-valine [extracellular] => ADP [cytosol] + H+ [cytosol] + phosphate [cytosol] + L-valine [cytosol]
   Genes: 367928.6.475_22.peg or 367928.6.476_23.peg or 367928.6.477_26.peg or 367928.6.478_25.peg or 367928.6.479_24.peg or 367928.6.64_23.peg or 367928.6.65_26.peg or 367928.6.66_25.peg or 367928.6.67_24.peg or 367928.6.68_22.peg

45. Cellobiose transport via ATP transporter (CELLBabc)
   ATP-energy [cytosol] + Cellobiose [extracellular] + H2O [cytosol] => ADP [cytosol] + Cellobiose [cytosol] + H+ [cytosol] + phosphate [cytosol]

46. D-xylose transport via ABC system (XYLabc)
   ATP-energy [cytosol] + H2O [cytosol] + Aldehydo-D-xylose [extracellular] => ADP [cytosol] + H+ [cytosol] + phosphate [cytosol] + Aldehydo-D-xylose [cytosol]

47. Gly-Cys ABC transporter (GLYCYSabc)
   ATP-energy [cytosol] + Gly-Cys [extracellular] + H2O [cytosol] => ADP [cytosol] + Gly-Cys [cytosol] + H+ [cytosol] + phosphate [cytosol]
   Genes: (367928.17.peg.1265 or 367928.17.peg.1553 or 367928.17.peg.1147) or 367928.17.peg.520 or 367928.17.peg.1179

48. Mannotriose transport via ABC transporter (MANTRabc)
   ATP-energy [cytosol] + H2O [cytosol] + Mannotriose (beta-1,4) [extracellular] => ADP [cytosol] + H+ [cytosol] + Mannotriose (beta-1,4) [cytosol] + phosphate [cytosol]

49. Copper transport via ABC system (Cuabc), EC 3.6.3.4
   ATP-energy [cytosol] + Cu2+ [extracellular] + H2O [cytosol] => ADP [cytosol] + Cu2+ [cytosol] + H+ [cytosol] + phosphate [cytosol]
   Genes: 367928.17.peg.1569 or 367928.17.peg.1404 or 367928.17.peg.55

50. Copper export via ATPase (Cut1), EC 3.6.3, 3.6.3.4
   ATP-energy [cytosol] + Cu2+ [cytosol] + H2O [cytosol] => ADP [cytosol] + Cu2+ [extracellular] + H+ [cytosol] + phosphate [cytosol]
   Genes: 367928.17.peg.1569 or 367928.17.peg.1404 or 367928.17.peg.55

51. Magnesium transport via ABC system (MG2abc), EC 3.6.3.2
   ATP-energy [cytosol] + H2O [cytosol] + Magnesium (Mg2+) [extracellular] => ADP [cytosol] + H+ [cytosol] + Magnesium (Mg2+) [cytosol] + phosphate [cytosol]

52. Magnesium transport in/out via permease (no H+) (MGt5)
   Magnesium (Mg2+) [cytosol] <=> Magnesium (Mg2+) [extracellular]
   Genes: 367928.17.peg.932

53. Sulfate transport in via proton symport (SO4t2)
   H+ [extracellular] + Sulfate [extracellular] <=> H+ [cytosol] + Sulfate [cytosol]

54. Active Transport (SO4ABCt)
   ATP-energy [cytosol] + H2O [cytosol] + Sulfate [cytosol] => ADP [cytosol] + H+ [cytosol] + phosphate [cytosol] + Sulfate [extracellular]
   Genes: 367928.17.peg.209

55. Zinc transport via ABC system (ZNabc), EC 3.6.3.5
   ATP-energy [cytosol] + H2O [cytosol] + Zinc [extracellular] => ADP [cytosol] + H+ [cytosol] + phosphate [cytosol] + Zinc [cytosol]
   Genes: 367928.17.peg.718 and (367928.17.peg.305 or 367928.17.peg.719) and 367928.17.peg.717

56. Zinc (II) Ion Transport (Antiport) (ZN2t4)
   H+ [extracellular] + Potassium [extracellular] + Zinc [cytosol] <=> H+ [cytosol] + Potassium [cytosol] + Zinc [extracellular]
   Genes: 367928.17.peg.1203

Genes: 367928.17.peg.182, 367928.17.peg.394, 367928.17.peg.1508, 367928.17.peg.1688, 367928.17.peg.1675, 367928.17.peg.1705, 367928.17.peg.1679, 367928.17.peg.1050, 367928.17.peg.1690, 367928.17.peg.1704, 367928.17.peg.1509, 367928.17.peg.454, 367928.17.peg.1689, 367928.17.peg.1676, 367928.6.626_26_25.peg, 367928.17.peg.1712, 367928.17.peg.453, 367928.17.peg.455, 367928.17.peg.1501, 367928.17.peg.304, 367928.17.peg.302, 367928.17.peg.303, 367928.17.peg.301, 367928.6.1234_24.peg, 367928.6.80_17.peg, 367928.17.peg.1569, 367928.17.peg.1404, 367928.17.peg.55, 367928.17.peg.932, 367928.17.peg.655, 367928.17.peg.1265, 367928.17.peg.1553, 367928.17.peg.1147, 367928.17.peg.520, 367928.17.peg.1179, 367928.17.peg.686, 367928.17.peg.1081, 367928.17.peg.1083, 367928.6.550_23.peg, 367928.17.peg.718, 367928.17.peg.305, 367928.17.peg.719, 367928.17.peg.717, 367928.6.475_22.peg, 367928.6.476_23.peg, 367928.6.477_26.peg, 367928.6.478_25.peg, 367928.6.479_24.peg, 367928.6.64_23.peg, 367928.6.65_26.peg, 367928.6.66_25.peg, 367928.6.67_24.peg, 367928.6.68_22.peg, 367928.17.peg.209, 367928.17.peg.1203